P1_B12 (Mvgnu/glyclact), a genome-scale metabolic model of an organism or community that the file does not name: subsystems with one or two reactions
The model file names no subsystems; reactions are grouped by the subsystem or pathway that their identifiers have in BiGG, VMH, KEGG or MetaCyc, so a group may be only a fragment of its pathway.

Alternate Carbon
1. 1,3-propanediol dehydrogenase
   H+ + L-Lactaldehyde + NADPH <=> 1,3-Propanediol + NADP+  (cytosol)
2. Manose epimerase
   D-Mannose <=> D-Glucose  (cytosol)

Benzoate degradation
1. 3-oxoadipyl-CoA thiolase, EC 2.3.1.16, 2.3.1.174
   CoA + 3-Oxoadipyl-CoA => Acetyl-CoA + Succinyl-CoA  (cytosol)
   Genes: BKBDPBAP_02313 or BKBDPBAP_02999
2. 4 carboxymuconolactone decarboxylase, EC 4.1.1.44
   4-Carboxymuconolactone + H+ => 5-Oxo-4,5-dihydrofuran-2-acetate + CO2  (cytosol)
   Genes: BKBDPBAP_03929

Lipids
1. Acyl-CoA dehydrogenase (hexadecanoyl-CoA)
   NAD+ + Palmitoyl-CoA (n-C16:0CoA) <=> H+ + Trans-Hexadec-2-enoyl-CoA + NADH  (cytosol)
   Genes: BKBDPBAP_00579

Riboflavin metabolism
1. Acid phosphatase (FMN), EC 3.1.3.102, 3.1.3.2
   FMN C17H19N4O9P + H2O => Phosphate + Riboflavin C17H20N4O6  (cytosol)
   Genes: BKBDPBAP_00837 or BKBDPBAP_01690 or BKBDPBAP_02200 or BKBDPBAP_04367

Vitamins and Cofactor Biosynthesis
1. Adenosylcobinamide-phosphate synthase, EC 6.3.1.10
   Adenosyl-cobyric acid + 1-Aminopropan-2-ol + ATP => Adenosyl cobinamide + ADP + H+ + Phosphate  (cytosol)
   Genes: BKBDPBAP_02591 or BKBDPBAP_03255
2. Adenosylcobinamide-phosphate synthase, EC 6.3.1.10
   Adenosyl-cobyric acid + D-1-Aminopropan-2-ol O-phosphate + ATP => Adenosyl cobinamide phosphate + ADP + H+ + Phosphate  (cytosol)
   Genes: BKBDPBAP_03255

Vitamins & Cofactor Biosynthesis
1. MNXR85327, EC 3.5.1.90
   Adenosyl cobinamide + H2O <=> Adenosyl-cobyric acid + 1-Aminopropan-2-ol  (cytosol)

Selenoamino acid metabolism
1. Selenate adenylyltransferase, EC 2.7.7.4
   ATP + H+ + Selenate => Adenylylselenate + Diphosphate  (cytosol)
2. Adenylyl-selenate kinase, EC 2.7.1.25
   Adenylylselenate + ATP => 3'-Phosphoadenylylselenate + ADP + H+  (cytosol)

aminophosphonate metabolism
1. 2 aminoethylphosphonate pyruvate transaminase, EC 2.6.1.37
   2-Aminoethylphosphonate + Pyruvate => Phosphonoacetaldehyde + L-Alanine + H+  (cytosol)

Coenzymes and prosthetic groups
1. 4 amino 5 hydroxymethyl 2 methylpyrimidine synthetase
   5-amino-1-(5-phospho-D-ribosyl)imidazole + H2O => 4-Amino-5-hydroxymethyl-2-methylpyrimidine + Glycolaldehyde + 0.5 O2 + Phosphate  (cytosol)
   Genes: BKBDPBAP_02035

IMP Biosynthesis
1. Phosphoribosylaminoimidazole carboxylase, EC 4.1.1.21
   5-amino-1-(5-phospho-D-ribosyl)imidazole + CO2 <=> 5-amino-1-(5-phospho-D-ribosyl)imidazole-4-carboxylate + H+  (cytosol)
   Genes: BKBDPBAP_04426

Arabinogalactan biosynthesis
1. ALDR
   D Arabinose + H+ + NADPH => Arabl D c + NADP+  (cytosol)
2. AL4D
   Arabl D c + NAD+ => H+ + NADH + D-Xylulose  (cytosol)
   Genes: BKBDPBAP_04479

Stickland Reaction
1. D-alanine transaminase, EC 2.6.1.21
   2-Oxoglutarate + D-Alanine <=> D-Glutamate + Pyruvate  (cytosol)
   Genes: BKBDPBAP_04151

Other Amino Acid Metabolism
1. Amidase, EC 3.5.1.4
   Acetamide + H2O => Acetate + Ammonium  (cytosol)
   Genes: BKBDPBAP_00577
2. Choline dehydrogenase, EC 1.1.1.1
   Choline + NAD+ => Betaine aldehyde + H+ + NADH  (cytosol)
   Genes: BKBDPBAP_01278 or BKBDPBAP_02531

Ubiquinone Biosynthesis
1. S-adenosylmethione:2-demthylmenaquinone methyltransferase (menaquinone 8)
   2-Demethylmenaquinone 8 + S-Adenosyl-L-methionine + H+ => S-Adenosyl-L-homocysteine + Menaquinol 8  (cytosol)
   Genes: BKBDPBAP_01796

Pyrimidine metabolism
1. Beta-ureidopropionase, EC 3.5.1.6
   N-Carbamoyl-beta-alanine + H2O + 2 H+ => Beta-Alanine + CO2 + Ammonium  (cytosol)
   Genes: BKBDPBAP_01027
2. Thymidylate synthase (FAD dependent), EC 2.1.1.148
   DUMP + H+ + 5,10-Methylenetetrahydrofolate + NADPH => DTMP + NADP+ + 5,6,7,8-Tetrahydrofolate  (cytosol)

ROS Detoxification
1. Catalase, EC 1.11.1.21, 1.11.1.6
   2 Hydrogen peroxide => 2 H2O + O2  (cytosol)
   Genes: BKBDPBAP_00147 or BKBDPBAP_03926
2. Superoxide dismutase, EC 1.15.1.1
   2 H+ + 2 Superoxide anion => Hydrogen peroxide + O2  (cytosol)
   Genes: BKBDPBAP_03967 or BKBDPBAP_04502

Cell Envelope Biosynthesis, Cellulose Metabolism
1. Cellulose synthase  UDP forming
   H2O [cytosol] + 4 UDPglucose [cytosol] => Cellulose (n=4 repeating units) [periplasm] + 4 H+ [cytosol] + 4 UDP [cytosol]
2. Endo 1 4 D glucanase cellolose
   Cellulose (n=4 repeating units) + H2O => 2 Cellobiose  (periplasm)

Cellulose Metabolism
1. Cellobiose phosphorylase, EC 2.4.1.20
   Cellobiose + Phosphate <=> D-Glucose 1-phosphate + D-Glucose  (cytosol)
   Genes: BKBDPBAP_00276

Other function
1. Choline dehydrogenase  FAD dependent, EC 1.1.99.1
   Choline + FAD => Betaine aldehyde + FADH2  (cytosol)
   Genes: BKBDPBAP_04771

Redox Metabolism
1. CMCBTFL
   Carboxymycobactin T (R=8 carbon, final carbon is carboxyl group) [cytosol] + Iron (Fe3+) [extracellular space] => Iron(III) chelated carboxymycobactin T (R=8 carbon, final carbon is carboxyl group) [cytosol]
   Genes: BKBDPBAP_00896
2. CMCBTFU
   Iron(III) chelated carboxymycobactin T (R=8 carbon, final carbon is carboxyl group) => Carboxymycobactin T (R=8 carbon, final carbon is carboxyl group) + Iron (Fe3+) + H+  (cytosol)
   Genes: BKBDPBAP_00896

Carbohydrate Metabolism
1. Catechol oxygen 2 3-oxidoreductasedecyclizing
   Catechol + O2 => 2-Hydroxymuconate semialdehyde  (cytosol)
2. Ribokinase reversible
   ATP + D-Ribose => ADP + Alpha-D-Ribose 5-phosphate + H+  (cytosol)
   Genes: BKBDPBAP_01147

Sulfite metabolism
1. Cyanide sulfurtransferase, EC 2.8.1.1
   Hydrogen cyanide + Thiosulfate => H+ + Sulfite + Thiocyanate  (cytosol)
   Genes: BKBDPBAP_01128 or BKBDPBAP_01298 or BKBDPBAP_03647 or BKBDPBAP_04056

Alternate Carbon and Nitrogen source, Ectoine Metabolism
1. DABA aminotransferase
   L-2,4-Diaminobutanoate + 2-Oxoglutarate + H+ <=> L-Aspartate 4-semialdehyde + L-Glutamate  (cytosol)

Folate biosynthesis
1. DACL
   4-aminobenzoate-glutamate + H2O + H+ <=> 4-Aminobenzoate + D-Glutamate  (cytosol)
   Genes: BKBDPBAP_04098

One carbon pool by folate
1. Dihydrofolate reductase (NAD+), EC 1.5.1.3
   7,8-Dihydrofolate + H+ + NADH => NAD+ + 5,6,7,8-Tetrahydrofolate  (cytosol)

Methionine Salvage
1. Enolase-phosphatase E1, EC 3.1.3.77
   2,3-diketo-5-methylthio-1-phosphopentane + H2O => 1,2-Dihydroxy-5-(methylthio)pent-1-en-3-one + Phosphate  (cytosol)

Fatty acid activation
1. Fatty-acid--CoA ligase (octanoate), EC 6.2.1.3
   ATP + CoA + Octanoate (n-C8:0) => AMP + Octanoyl-CoA (n-C8:0CoA) + Diphosphate  (cytosol)

Beta oxidation of unsaturated fatty acids
1. FAD_14
   CoA + FAD + H2O + NAD+ + Octadecenoyl-CoA (n-C18:1CoA) => Acetyl-CoA + FADH2 + H+ + Hexadecenoyl-CoA (n-C16:1CoA) + NADH  (cytosol)

Fatty acid synthesis
1. Fatty acid biosynthesis (n-C14:1)
   Dodecanoyl-ACP (n-C12:0ACP) + 2 H+ + Malonyl-[acyl-carrier protein] + NADPH => Acyl carrier protein + CO2 + H2O + NADP+ + Cis-tetradec-7-enoyl-[acyl-carrier protein] (n-C14:1)  (cytosol)
   Genes: BKBDPBAP_03726

Methane metabolism
1. Formate dehydrogenase, EC 1.2.1.2
   Formate + NAD+ => CO2 + NADH  (cytosol)
   Genes: BKBDPBAP_00222 or BKBDPBAP_03763 or BKBDPBAP_03992 or BKBDPBAP_03998

Phosphate and sulfur
1. FMN dependent monooxygenase  taurine
   Flavin mononucleotide reduced C17H21N4O9P + O2 + Taurine => Aminoacetaldehyde C2H5NO + FMN C17H19N4O9P + H2O + H+ + Sulfite  (cytosol)

Membrane bioenergetics
1. FMN reductase  NADPH dependent
   FMN C17H19N4O9P + H+ + NADPH => Flavin mononucleotide reduced C17H21N4O9P + NADP+  (cytosol)
   Genes: BKBDPBAP_01741

Alternate Carbon, Ascorbate and Aldarate Metabolism
1. Galacturonate dehydrogenase
   D-Galacturonate + H2O + NAD+ <=> D-Galactarate + 2 H+ + NADH  (cytosol)
2. Glucoronate dehydrogenase
   D-Glucuronate + H2O + NAD+ <=> D-Glucarate + 2 H+ + NADH  (cytosol)

Putative Transporters
1. D-glucarate transport via proton symport, reversible
   D-Glucarate [extracellular space] + H+ [extracellular space] => D-Glucarate [cytosol] + H+ [cytosol]
   Genes: BKBDPBAP_02342

Glyoxylate and dicarboxylate metabolism
1. Glycolate oxidase, EC 1.1.3.15
   Glycolate + O2 => Glyoxylate + Hydrogen peroxide  (cytosol)
   Genes: BKBDPBAP_00017

Alternate Carbon and Nitrogen source, Dipeptide Metabolism
1. Hydrolysis of glycylycine for uptake
   Glycylglycine + H2O => 2 Glycine  (cytosol)
2. Hydrolysis of Leucylleucine in the small intestine for cellular uptake, EC 3.4.13
   H2O + Leucylleucine <=> 2 L-Leucine  (cytosol)

Glutathione metabolism
1. Glutathione peridoxase, EC 1.11.1.9
   2 Reduced glutathione + Hydrogen peroxide => Oxidized glutathione + 2 H2O  (cytosol)
   Genes: BKBDPBAP_00046 or BKBDPBAP_04611

Nitrite metabolism
1. Hydroxylamine reductase, EC 1.7.1.10, 1.7.99.1
   2 H+ + Hydroxylamine + NADH <=> H2O + NAD+ + Ammonium  (cytosol)
   Genes: BKBDPBAP_02171

Amino acid metabolism: Valine, Leucine and Isoleucine biosynthesis
1. Ketol-acid reductoisomerase
   (S)-2-Aceto-2-hydroxybutanoate => (R)-3-Hydroxy-3-methyl-2-oxopentanoate  (cytosol)
2. Ketol-acid reductoisomerase, (R)-2,3-Dihydroxy-3-methylpentanoate forming
   (R)-3-Hydroxy-3-methyl-2-oxopentanoate + H+ + NADPH => (R)-2,3-Dihydroxy-3-methylpentanoate + NADP+  (cytosol)

Fatty acid elongation
1. B-ketoacyl synthetase (palmitate, n-C16:0), EC 2.3.1.41, 2.3.1.85
   Acetyl-CoA + 20 H+ + 7 Malonyl CoA + 14 NADPH => 7 CO2 + 8 CoA + 6 H2O + Hexadecanoate (n-C16:0) + 14 NADP+  (cytosol)
   Genes: BKBDPBAP_03726

L-alpha-aminoadipic acid (L-AAA) biosynthesis
1. R00457
   2-Oxoglutarate + L-Lysine <=> L 2 Aminoadipate 6 semialdehyde + L-Glutamate  (cytosol)

Inositol phosphate metabolism
1. Myo Inositol 1 phosphate synthase, EC 5.5.1.4
   D-Glucose 6-phosphate => 1D-myo-Inositol 1-phosphate  (cytosol)

Lipid Metabolism
1. NAD diphosphatase, peroxisomal
   H2O + NAD+ <=> AMP + NMN + 2 H+  (cytosol)
   Genes: BKBDPBAP_01333

Channel-type facilitator
1. Nitrite transport, extracellular
   Nitrite [cytosol] <=> Nitrite [extracellular space]
   Genes: BKBDPBAP_02010 or BKBDPBAP_04436

Other
1. Ammomnium proton dissociation
   H+ + Ammonia <=> Ammonium  (cytosol)
   Genes: none (spontaneous)

NO3 transport
1. Nitrate transport, extracellular
   Nitrate [extracellular space] <=> Nitrate [cytosol]
   Genes: BKBDPBAP_02010

Biomass and maintenance functions
1. Nucleoside-triphosphatase (ATP), EC 3.6.1.15, 3.6.1.3, 3.6.1.5, 3.6.1.8, 3.6.3.1, 3.6.3.10, 3.6.3.11, 3.6.3.12, 3.6.3.14, 3.6.3.15, 3.6.3.16, 3.6.3.17, 3.6.3.18, 3.6.3.19, 3.6.3.2, 3.6.3.20, 3.6.3.21, 3.6.3.22, 3.6.3.23, 3.6.3.24, 3.6.3.25, 3.6.3.26, 3.6.3.27, 3.6.3.28, 3.6.3.29, 3.6.3.3, 3.6.3.30, 3.6.3.31, 3.6.3.32, 3.6.3.33, 3.6.3.34, 3.6.3.35, 3.6.3.36, 3.6.3.37, 3.6.3.38, 3.6.3.39, 3.6.3.4, 3.6.3.40, 3.6.3.41, 3.6.3.42, 3.6.3.43, 3.6.3.44, 3.6.3.46, 3.6.3.47, 3.6.3.48, 3.6.3.49, 3.6.3.5, 3.6.3.50, 3.6.3.51, 3.6.3.52, 3.6.3.53, 3.6.3.54, 3.6.3.6, 3.6.3.7, 3.6.3.8, 3.6.3.9, 3.6.4.1, 3.6.4.10, 3.6.4.11, 3.6.4.12, 3.6.4.13, 3.6.4.2, 3.6.4.3, 3.6.4.4, 3.6.4.5, 3.6.4.6, 3.6.4.7, 3.6.4.8, 3.6.4.9
   ATP + H2O => ADP + H+ + Phosphate  (cytosol)
   Genes: BKBDPBAP_03152 or BKBDPBAP_04682
2. ATP maintenance requirement, EC 3.6.1.15, 3.6.1.3, 3.6.1.5
   ATP + H2O => ADP + H+ + Phosphate  (cytosol)

Valine, leucine and isoleucine degradation
1. 2-oxoisovalerate dehydrogenase (acylating; 4-methyl-2-oxopentaoate), EC 1.2.1.25
   4-Methyl-2-oxopentanoate + CoA + NAD+ <=> CO2 + Isovaleryl-CoA + NADH  (cytosol)

TCA cycle
1. Pyruvate dehydrogenase (dihydrolipoamide dehydrogenase) reversible, EC 1.8.1.4
   Dihydrolipoamide + NAD+ => H+ + Lipoamide + NADH  (cytosol)
   Genes: BKBDPBAP_00948

Phenylalanine metabolism
1. Phenethylamine oxidase, EC 1.4.3.21, 1.4.3.22, 1.4.3.4, 1.4.3.6
   H2O + O2 + Phenethylamine => Hydrogen peroxide + Ammonium + Phenylacetaldehyde  (cytosol)

Aromatic Compounds Degradation, Homogentisate pathway
1. L Phenylalanine tetrahydrobiopterinoxygen oxidoreductase  Tetrahydromonapterin
   O2 + L-Phenylalanine + Tetrahydromonapterin => Dihydromonapterin + H2O + L-Tyrosine  (cytosol)

Propanoate metabolism
1. PPNDH2
   FAD + Propanoyl-CoA <=> FADH2 + Propenoyl-CoA  (cytosol)

Purine metabolism (De novo)
1. Phosphoribosylamine---glycine ligase, EC 6.3.4.13
   ATP + Glycine + 5-Phospho-beta-D-ribosylamine <=> ADP + N1-(5-Phospho-D-ribosyl)glycinamide + H+ + Phosphate  (cytosol)

Translation
1. Pseudouridylate synthase
   Alpha-D-Ribose 5-phosphate + Uracil => H2O + Pseudouridine 5 phosphate  (cytosol)
   Genes: BKBDPBAP_04143

Galactose metabolism
1. Raffinose galactohydrolase, EC 3.2.1.22
   H2O + Raffinose => D-Galactose + Sucrose  (cytosol)
   Genes: BKBDPBAP_03270

Raffinose Metabolism
1. Raffinose hydrolyzing enzyme, EC 3.2.1.26
   H2O + Raffinose => D-Fructose + Melibiose  (cytosol)
   Genes: BKBDPBAP_00676 or BKBDPBAP_00678

superoxide radicals degradation
1. Superoxide dismutase, EC 1.15.1.1
   2 H+ + 2 Superoxide anion => Hydrogen peroxide + O2  (periplasm)
   Genes: BKBDPBAP_04511

Thiamine metabolism
1. Thiaminase, EC 3.5.99.2
   H2O + Thiamin => 4-Amino-5-hydroxymethyl-2-methylpyrimidine + 4-Methyl-5-(2-hydroxyethyl)-thiazole + H+  (cytosol)

Tryptophan metabolism
1. Tryptophan transaminase, EC 2.6.1.27
   2-Oxoglutarate + L-Tryptophan <=> L-Glutamate + Indolepyruvate  (cytosol)
   Genes: BKBDPBAP_04185

Aminosugar metabolism
1. UDP-N-acetyl-D-glucosamine 2-epimerase (Hydrolysis), EC 3.2.1.183, 5.1.3.14, 5.1.3.7
   H2O + UDP-N-acetyl-D-glucosamine <=> N-Acetyl-D-mannosamine + H+ + UDP  (cytosol)
   Genes: BKBDPBAP_03617

UREA CYCLE
1. Urease, EC 3.5.1.5
   H2O + 2 H+ + Urea => CO2 + 2 Ammonium  (cytosol)
   Genes: (BKBDPBAP_03828 and BKBDPBAP_03829 and BKBDPBAP_03830) or (BKBDPBAP_03827 and BKBDPBAP_03830 and BKBDPBAP_03832 and BKBDPBAP_03833 and BKBDPBAP_03834)

Nucleotides and nucleic acids
1. Uricase, EC 1.7.3.3
   2 H2O + O2 + Urate => Allantoin + CO2 + Hydrogen peroxide  (cytosol)